Teichoic acid biosynthesis - Cellulophaga lytica DSM 7489
KEGG pathway cly00552
Organism: Cellulophaga lytica DSM 7489 (Prokaryotes > Bacteria > Bacteroidota > Cellulophaga)
Projected from a reference pathway through KEGG orthologs, so not all of it need apply to this organism.
Class: Metabolism > Glycan biosynthesis and metabolism

## Reactions
* di-trans,poly-cis-Undecaprenyl diphosphate => di-trans,poly-cis-Undecaprenyl phosphate. di-trans,poly-cis-Undecaprenyl diphosphate + H2O <=> di-trans,poly-cis-Undecaprenyl phosphate + Orthophosphate (R05627, EC 3.6.1.27). Catalysed by undecaprenyl-diphosphatase: Celly_0901; undecaprenyl-diphosphatase: Celly_0058, Celly_0599.
